Cardiolipin Biosynthesis CL(8:0/17:0/21:0/i-24:0) (SMP0224078, PW225772)

Organism: Homo sapiens
Category: Metabolite Pathway / Metabolic

Reactions among these elements
1. Dihydroxyacetone phosphate + NADH => Glycerol 3-phosphate + NAD; catalyst: Glycerol-3-phosphate dehydrogenase [NAD(+)], cytoplasmic (GPD1)
2. Octanoyl-CoA + Glycerol 3-phosphate => Coenzyme A + LysoPA(8:0/0:0); catalyst: Glycerol-3-phosphate acyltransferase (GPAM)
3. LysoPA(8:0/0:0) + Heptadecanoyl-CoA => Coenzyme A + PA(8:0/17:0); catalyst: 1-Acyl-sn-glycerol-3-phosphate acyltransferase epsilon

Proteins
Glycerol-3-phosphate dehydrogenase [NAD(+)], cytoplasmic (GPD1, P21695); 1-Acyl-sn-glycerol-3-phosphate acyltransferase epsilon (AGPAT5, Q9NUQ2); Phosphatidate cytidylyltransferase 2 (CDS2, O95674); CDP-diacylglycerol--glycerol-3-phosphate 3-phosphatidyltransferase, mitochondrial (PGS1, Q32NB8); Phosphatidylglycerophosphatase and protein-tyrosine phosphatase 1 (PTPMT1, Q8WUK0); Glycerol-3-phosphate acyltransferase

Genes in the diagram
GPAM

Metabolites
Coenzyme A; Cytidine monophosphate; Cytidine triphosphate; Dihydroxyacetone phosphate; Glycerol 3-phosphate; Heptadecanoyl-CoA; Hydrogen Ion; LysoPA(8:0/0:0); NAD; NADH; Octanoyl-CoA; PA(8:0/17:0); PG(16:0/16:0); Phosphate; Pyrophosphate; Water

Description
Cardiolipin (CL) is an important component of the inner mitochondrial membrane where it constitutes about 20% of the total lipid composition. It is essential for the optimal function of numerous enzymes that are involved in mitochondrial energy metabolism (Wikipedia). Cardiolipin biosynthesis occurs mainly in the mitochondria, but there also exists an alternative synthesis route for CDP-diacylglycerol that takes place in the endoplasmic reticulum. This second route may supplement this pathway. All membrane-localized enzymes are coloured dark green in the image. First, dihydroxyacetone phosphate (or glycerone phosphate) from glycolysis is used by the cytosolic enzyme glycerol-3-phosphate dehydrogenase [NAD(+)] to synthesize sn-glycerol 3-phosphate. Second, the mitochondrial outer membrane enzyme glycerol-3-phosphate acyltransferase esterifies an acyl-group to the sn-1 position of sn-glycerol 3-phosphate to form 1-acyl-sn-glycerol 3-phosphate (lysophosphatidic acid or LPA). Third, the enzyme 1-acyl-sn-glycerol-3-phosphate acyltransferase converts LPA into phosphatidic acid (PA or 1,2-diacyl-sn-glycerol 3-phosphate) by esterifying an acyl-group to the sn-2 position of the glycerol backbone. PA is then transferred to the inner mitochondrial membrane to continue cardiolipin synthesis. Fourth, magnesium-dependent phosphatidate cytidylyltransferase catalyzes the conversion of PA into CDP-diacylglycerol. Fifth, CDP-diacylglycerol--glycerol-3-phosphate 3-phosphatidyltransferase synthesizes phosphatidylglycerophosphate (PGP). Sixth, phosphatidylglycerophosphatase and protein-tyrosine phosphatase dephosphorylates PGP to form phosphatidylglycerol (PG). Last, cardiolipin synthase catalyzes the synthesis of cardiolipin by transferring a phosphatidyl group from a second CDP-diacylglycerol to PG. It requires a divalent metal cation cofactor.

References
PMID 16678169, PMID 21173190, PMID 22409430, PMID 18238778, PMID 24549054, PMID 7772607, PMID 14702039, PMID 17974005